Valine, leucine and isoleucine degradation in Ligilactobacillus ruminis
Subsystem of 1623.0 (lanl/friendlyNets), a genome-scale metabolic model of Ligilactobacillus ruminis. It holds 3 reactions and 1 gene.
The model file names no subsystems; reactions are grouped by the subsystem or pathway that their identifiers have in BiGG, VMH, KEGG or MetaCyc, so a group may be only a fragment of its pathway.

reaction | equation | compartment | EC | gene rule | PMID
rxn01575_c0: L-Isoleucine:2-oxoglutarate aminotransferase | L-Isoleucine + 2-Oxoglutarate <=> 3MOP + L-Glutamate | cytosol | 2.6.1.42 | WP_003697706.1 | -
rxn00903_c0: L-Valine:2-oxoglutarate aminotransferase | L-Valine + 2-Oxoglutarate <=> 3-Methyl-2-oxobutanoate + L-Glutamate | cytosol | 2.6.1.42, 2.6.1.6 | WP_003697706.1 | -
rxn00806_c0: L-Leucine:2-oxoglutarate aminotransferase | 2-Oxoglutarate + L-Leucine <=> 4MOP + L-Glutamate | cytosol | 2.6.1.42, 2.6.1.6, 2.6.1.67 | WP_003697706.1 | -